Lactobacillus rhamnosus PEL5 (Tjmoutinho/Lactobacillus): Ascorbate and aldarate metabolism
Organism: Lacticaseibacillus rhamnosus
3 reactions and 4 genes.
The model file names no subsystems; reactions are grouped by the subsystem or pathway that their identifiers have in BiGG, VMH, KEGG or MetaCyc, so a group may be only a fragment of its pathway.

1. galactarate hydro-lyase (5-dehydro-4-deoxy-D-glucarate-forming), EC 4.2.1.42
   D-Mucic acid -> H2O + 5-Dehydro-4-deoxy-D-glucarate  (cytosol)
   Genes: 1457395_._3_._peg_._2262 or 1457395_._3_._peg_._2853

2. L-ascorbate 6-phosphate lactonase, EC 3.1.1.-
   H2O + L-Ascorbate 6-phosphate -> 3-keto-L-gulonate-6-phosphate  (cytosol)
   Genes: 1457395_._3_._peg_._2184

3. rxn07493, EC 2.7.7.-, 2.7.7.69
   Phosphate + H+ + GDP-L-galactose <-> GDP + L-Galactose 1-phosphate  (cytosol)
   Genes: 1457395_._3_._peg_._1472

Genes: 1457395_._3_._peg_._2262, 1457395_._3_._peg_._2853, 1457395_._3_._peg_._2184, 1457395_._3_._peg_._1472